Naphthalene degradation in Escherichia coli FRIK523
Subsystem of AGORA2 Escherichia coli FRIK523, a genome-scale metabolic model of Escherichia coli FRIK523, version 2.01. It holds 5 reactions and 3 genes.

reaction | equation | compartment | EC | gene rule | PMID
HSNOOX: salicylate,NADH:oxygen oxidoreductase | 4-Hydroxymethylsalicylate + 2 proton + Nicotinamide adenine dinucleotide - reduced + O2 => 4-Hydroxymethylcatechol + Carbon dioxide + Water + Nicotinamide adenine dinucleotide | cytosol | 1.14.13.1 | WP_000170147.1 | -
MCREAOOX: salicylate,NADH:oxygen oxidoreductase | 2 proton + m-Cresotic acid + Nicotinamide adenine dinucleotide - reduced + O2 => 4-Methylcatechol + Carbon dioxide + Water + Nicotinamide adenine dinucleotide | cytosol | 1.14.13.1 | WP_000170147.1 | -
NP2MSUCCS: Spore photoproduct lyase (EC 4.1.99.-) | 2-Methylnaphthalene + Fumarate => Naphthyl-2-methyl-succinic acid | cytosol | 4.1.99.- | WP_001076997.1 | -
SNCOAT: Acetyl-CoA:acetoacetyl-CoA transferase, alpha subunit (EC 2.8.3.8) | Naphthyl-2-methyl-succinic acid + Succinyl-CoA <=> Naphthyl-2-methyl-succinyl-CoA + Succinate | cytosol | 2.8.3.- | BC86_RS13620 and BC86_RS13620 | -
SNOOX: salicylate,NADH:oxygen oxidoreductase | 3-Methylsalicylate + 2 proton + Nicotinamide adenine dinucleotide - reduced + O2 => 3-Methylcatechol + Carbon dioxide + Water + Nicotinamide adenine dinucleotide | cytosol | 1.14.13.1 | WP_000170147.1 | -

Genes: WP_000170147.1, WP_001076997.1, BC86_RS13620